One subsystem of The Consensus Genome-Scale Metabolic Model of Yeast (hongzhonglu/digital_cell_course), a genome-scale metabolic model of Saccharomyces cerevisiae S288C: 9 reactions and 53 genes.

1. ATP synthase, EC 3.6.3.14
   ADP [mitochondrion] + 3 H+ [cytoplasm] + phosphate [mitochondrion] => ATP [mitochondrion] + 2 H+ [mitochondrion] + H2O [mitochondrion]
   Genes: ATP8 [Q0080] and ATP6 [Q0085] and OLI1 [Q0130] and ATP1 [YBL099W] and ATP3 [YBR039W] and ATP16 [YDL004W] and ATP5 [YDR298C] and ATP17 [YDR377W] and ATP2 [YJR121W] and ATP7 [YKL016C] and ATP14 [YLR295C] and ATP18 [YML081C-A] and ATP4 [YPL078C] and ATP15 [YPL271W] and TIM11 [YDR322C-A] and ATP20 [YPR020W] and ATP19 [YOL077W-A]
   Evidence: PMID 6223276, 10576729

2. inorganic diphosphatase, EC 3.6.1.1
   diphosphate + H2O => H+ + 2 phosphate  (cytoplasm)
   Genes: IPP1 [YBR011C]
   Evidence: PMID 8224193

3. inorganic diphosphatase, EC 3.6.1.1
   diphosphate + H2O => H+ + 2 phosphate  (mitochondrion)
   Genes: PPA2 [YMR267W]
   Evidence: PMID 1648084

4. NADH dehydrogenase, cytosolic/mitochondrial, EC 1.6.5.9
   H+ [cytoplasm] + NADH [cytoplasm] + ubiquinone-6 [mitochondrion] => NAD [cytoplasm] + ubiquinol-6 [mitochondrion]
   Genes: NDE2 [YDL085W] or NDE1 [YMR145C]
   Evidence: PMID 9733747

5. NADH:ubiquinone oxidoreductase, EC 1.6.5.9
   H+ + NADH + ubiquinone-6 => NAD + ubiquinol-6  (mitochondrion)
   Genes: NDI1 [YML120C]

6. polyphosphate polymerase, c, EC 2.7.4.1
   2 ATP [cytoplasm] + H2O [cytoplasm] => 2 ADP [cytoplasm] + H+ [cytoplasm] + polyphosphate [vacuole]
   Genes: VTC4 [YJL012C]
   Note: Volatile esters and polyphosphate curation (PR #337)

7. ferrocytochrome-c:oxygen oxidoreductase, EC 1.9.3.1
   ferrocytochrome c [mitochondrion] + 1.266 H+ [mitochondrion] + 0.25 oxygen [mitochondrion] => ferricytochrome c [mitochondrion] + 0.633 H+ [cytoplasm] + 0.5 H2O [mitochondrion]
   Genes: (COX1 [Q0045] and COX2 [Q0250] and COX3 [Q0275] and COX9 [YDL067C] and CYC7 [YEL039C] and COX4 [YGL187C] and COX13 [YGL191W] and COX6 [YHR051W] and COX5B [YIL111W] and COX12 [YLR038C] and COX8 [YLR395C] and COX7 [YMR256C]) or (COX1 [Q0045] and COX2 [Q0250] and COX3 [Q0275] and COX9 [YDL067C] and CYC7 [YEL039C] and COX4 [YGL187C] and COX13 [YGL191W] and COX6 [YHR051W] and COX12 [YLR038C] and COX8 [YLR395C] and COX7 [YMR256C] and COX5A [YNL052W]) or (COX1 [Q0045] and COX2 [Q0250] and COX3 [Q0275] and COX9 [YDL067C] and COX4 [YGL187C] and COX13 [YGL191W] and COX6 [YHR051W] and COX5B [YIL111W] and CYC1 [YJR048W] and COX12 [YLR038C] and COX8 [YLR395C] and COX7 [YMR256C]) or (COX1 [Q0045] and COX2 [Q0250] and COX3 [Q0275] and COX9 [YDL067C] and COX4 [YGL187C] and COX13 [YGL191W] and COX6 [YHR051W] and CYC1 [YJR048W] and COX12 [YLR038C] and COX8 [YLR395C] and COX7 [YMR256C] and COX5A [YNL052W]) or (COX1 [Q0045] and COX2 [Q0250] and COX3 [Q0275] and COX9 [YDL067C] and COX23 [YHR116W] and COX20 [YDR231C] and COX18 [YGR062C] and COX16 [YJL003W] and COX11 [YPL132W] and COX19 [YLL018C-A])
   Evidence: PMID 21964735
   Note: MetaNetX ID curated (PR #220)

8. ubiquinol:ferricytochrome c reductase, EC 1.10.2.2
   2 ferricytochrome c [mitochondrion] + 1.266 H+ [mitochondrion] + ubiquinol-6 [mitochondrion] => 2 ferrocytochrome c [mitochondrion] + 2.532 H+ [cytoplasm] + ubiquinone-6 [mitochondrion]
   Genes: (COB [Q0105] and COR1 [YBL045C] and QCR7 [YDR529C] and RIP1 [YEL024W] and CYC7 [YEL039C] and QCR6 [YFR033C] and QCR9 [YGR183C] and QCR10 [YHR001W-A] and QCR8 [YJL166W] and CYT1 [YOR065W] and QCR2 [YPR191W]) or (COB [Q0105] and COR1 [YBL045C] and QCR7 [YDR529C] and RIP1 [YEL024W] and QCR6 [YFR033C] and QCR9 [YGR183C] and QCR10 [YHR001W-A] and QCR8 [YJL166W] and CYC1 [YJR048W] and CYT1 [YOR065W] and QCR2 [YPR191W])

9. thiosulfate:ferricytochrome-c oxidoreductase, EC 1.8.2.2
   2 ferricytochrome c [mitochondrion] + 2 thiosulfate [cytoplasm] <=> 2 ferrocytochrome c [mitochondrion] + tetrathionate [cytoplasm]
   Note: added after the Biolog update (PR #149); R00029;tetrathionate_S Source | MetaNetX ID curated (PR #220) | KEGG ID curated (PR #220) | model.S(2597,3743) curated (PR #222) | model.S(2598,3743) curated (PR #222)

Genes: ATP8, ATP6, OLI1, ATP1, ATP3, ATP16, ATP5, ATP17, ATP2, ATP7, ATP14, ATP18, ATP4, ATP15, TIM11, ATP20, ATP19, COX1, COX2, COX3, COX9, CYC7, COX4, COX13, COX6, COX5B, COX12, COX8, COX7, COX5A, CYC1, COX23, COX20, COX18, COX16, COX11, COX19, COB, COR1, QCR7, RIP1, QCR6, QCR9, QCR10, QCR8, CYT1, QCR2, IPP1, PPA2, NDE2, NDE1, NDI1, VTC4

Subsystem: Oxidative phosphorylation